One subsystem of ecModel (SysBioChalmers/EnzymeConstrained_humanModels), a genome-scale metabolic model of Homo sapiens: 293 reactions and 6 genes (part 2 of 2).

reaction | equation | compartment | EC | gene rule | PMID
(No1) | 0.0057438 prot_P50416 [extracellular] + pmet_HMR_2915 [cytosol] => hexacosanoyl-CoA [cytosol] + L-carnitine [cytosol] | several | - | CPT1A | -
(reversible) (arm) | hexacosanoyl-CoA + L-carnitine => pmet_HMR_2915_REV | cytosol | - | CPT1A or CPT1B | -
(reversible) (No1) | 0.0057438 prot_P50416 [extracellular] + pmet_HMR_2915_REV [cytosol] => CoA [cytosol] + hexacosanoylcarnitine [cytosol] | several | - | CPT1A | -
(reversible) (No2) | 0.0057438 prot_Q92523 [extracellular] + pmet_HMR_2915_REV [cytosol] => CoA [cytosol] + hexacosanoylcarnitine [cytosol] | several | - | CPT1B | -
HMR_2919 | hexacosenoylcarnitine [endoplasmic reticulum] + L-carnitine [cytosol] => hexacosenoylcarnitine [cytosol] + L-carnitine [endoplasmic reticulum] | several | - | SLC22A5 | -
(reversible) | hexacosenoylcarnitine [cytosol] + L-carnitine [endoplasmic reticulum] => hexacosenoylcarnitine [endoplasmic reticulum] + L-carnitine [cytosol] | several | - | SLC22A5 | -
(No1) | CoA [endoplasmic reticulum] + hexacosenoylcarnitine [endoplasmic reticulum] + 7.215e-06 prot_P43155 [extracellular] => hexacosenoyl-CoA [endoplasmic reticulum] + L-carnitine [endoplasmic reticulum] | several | - | CRAT | -
(reversible) (No1) | hexacosenoyl-CoA [endoplasmic reticulum] + L-carnitine [endoplasmic reticulum] + 7.215e-06 prot_P43155 [extracellular] => CoA [endoplasmic reticulum] + hexacosenoylcarnitine [endoplasmic reticulum] | several | - | CRAT | -
(No1) | (9E)-tetradecenoyl-CoA [endoplasmic reticulum] + L-carnitine [endoplasmic reticulum] + 7.215e-06 prot_P43155 [extracellular] => CoA [endoplasmic reticulum] + tetradecenoylcarnitine(5) [endoplasmic reticulum] | several | - | CRAT | -
(reversible) (No1) | CoA [endoplasmic reticulum] + tetradecenoylcarnitine(5) [endoplasmic reticulum] + 7.215e-06 prot_P43155 [extracellular] => (9E)-tetradecenoyl-CoA [endoplasmic reticulum] + L-carnitine [endoplasmic reticulum] | several | - | CRAT | -
(No1) | (7Z)-tetradecenoyl-CoA [endoplasmic reticulum] + L-carnitine [endoplasmic reticulum] + 7.215e-06 prot_P43155 [extracellular] => CoA [endoplasmic reticulum] + tetradecenoylcarnitine(7) [endoplasmic reticulum] | several | - | CRAT | -
(reversible) (No1) | CoA [endoplasmic reticulum] + tetradecenoylcarnitine(7) [endoplasmic reticulum] + 7.215e-06 prot_P43155 [extracellular] => (7Z)-tetradecenoyl-CoA [endoplasmic reticulum] + L-carnitine [endoplasmic reticulum] | several | - | CRAT | -
(No1) | 5-tetradecenoyl-CoA [endoplasmic reticulum] + L-carnitine [endoplasmic reticulum] + 7.215e-06 prot_P43155 [extracellular] => CoA [endoplasmic reticulum] + tetradecenoylcarnitine(9) [endoplasmic reticulum] | several | - | CRAT | -
(reversible) (No1) | CoA [endoplasmic reticulum] + tetradecenoylcarnitine(9) [endoplasmic reticulum] + 7.215e-06 prot_P43155 [extracellular] => 5-tetradecenoyl-CoA [endoplasmic reticulum] + L-carnitine [endoplasmic reticulum] | several | - | CRAT | -
(No1) | (13Z)-octadecenoyl-CoA [endoplasmic reticulum] + L-carnitine [endoplasmic reticulum] + 7.215e-06 prot_P43155 [extracellular] => CoA [endoplasmic reticulum] + octadecenoylcarnitine(5) [endoplasmic reticulum] | several | - | CRAT | -
(reversible) (No1) | CoA [endoplasmic reticulum] + octadecenoylcarnitine(5) [endoplasmic reticulum] + 7.215e-06 prot_P43155 [extracellular] => (13Z)-octadecenoyl-CoA [endoplasmic reticulum] + L-carnitine [endoplasmic reticulum] | several | - | CRAT | -
(No1) | (7Z)-octadecenoyl-CoA [endoplasmic reticulum] + L-carnitine [endoplasmic reticulum] + 7.215e-06 prot_P43155 [extracellular] => CoA [endoplasmic reticulum] + octadecenoylcarnitine(11) [endoplasmic reticulum] | several | - | CRAT | -
(reversible) (No1) | CoA [endoplasmic reticulum] + octadecenoylcarnitine(11) [endoplasmic reticulum] + 7.215e-06 prot_P43155 [extracellular] => (7Z)-octadecenoyl-CoA [endoplasmic reticulum] + L-carnitine [endoplasmic reticulum] | several | - | CRAT | -
(No1) | 9-eicosenoyl-CoA [endoplasmic reticulum] + L-carnitine [endoplasmic reticulum] + 7.215e-06 prot_P43155 [extracellular] => CoA [endoplasmic reticulum] + eicosenoylcarnitine(11) [endoplasmic reticulum] | several | - | CRAT | -
(reversible) (No1) | CoA [endoplasmic reticulum] + eicosenoylcarnitine(11) [endoplasmic reticulum] + 7.215e-06 prot_P43155 [extracellular] => 9-eicosenoyl-CoA [endoplasmic reticulum] + L-carnitine [endoplasmic reticulum] | several | - | CRAT | -
(No1) | (13Z)-eicosenoyl-CoA [endoplasmic reticulum] + L-carnitine [endoplasmic reticulum] + 7.215e-06 prot_P43155 [extracellular] => CoA [endoplasmic reticulum] + eicosenoylcarnitine(7) [endoplasmic reticulum] | several | - | CRAT | -
(reversible) (No1) | CoA [endoplasmic reticulum] + eicosenoylcarnitine(7) [endoplasmic reticulum] + 7.215e-06 prot_P43155 [extracellular] => (13Z)-eicosenoyl-CoA [endoplasmic reticulum] + L-carnitine [endoplasmic reticulum] | several | - | CRAT | -
(No1) | (8Z,11Z)-eicosadienoyl-CoA [endoplasmic reticulum] + L-carnitine [endoplasmic reticulum] + 7.215e-06 prot_P43155 [extracellular] => (8Z,11Z)-eicosadienoylcarnitine [endoplasmic reticulum] + CoA [endoplasmic reticulum] | several | - | CRAT | -
(reversible) (No1) | (8Z,11Z)-eicosadienoylcarnitine [endoplasmic reticulum] + CoA [endoplasmic reticulum] + 7.215e-06 prot_P43155 [extracellular] => (8Z,11Z)-eicosadienoyl-CoA [endoplasmic reticulum] + L-carnitine [endoplasmic reticulum] | several | - | CRAT | -
(No1) | (5Z,8Z,11Z)-eicosatrienoyl-CoA [endoplasmic reticulum] + L-carnitine [endoplasmic reticulum] + 7.215e-06 prot_P43155 [extracellular] => (5Z,8Z,11Z)-eicosatrienoylcarnitine [endoplasmic reticulum] + CoA [endoplasmic reticulum] | several | - | CRAT | -
(reversible) (No1) | (5Z,8Z,11Z)-eicosatrienoylcarnitine [endoplasmic reticulum] + CoA [endoplasmic reticulum] + 7.215e-06 prot_P43155 [extracellular] => (5Z,8Z,11Z)-eicosatrienoyl-CoA [endoplasmic reticulum] + L-carnitine [endoplasmic reticulum] | several | - | CRAT | -
(No1) | (13Z)-docosenoyl-CoA [endoplasmic reticulum] + L-carnitine [endoplasmic reticulum] + 7.215e-06 prot_P43155 [extracellular] => CoA [endoplasmic reticulum] + docosenoylcarnitine [endoplasmic reticulum] | several | - | CRAT | -
(reversible) (No1) | CoA [endoplasmic reticulum] + docosenoylcarnitine [endoplasmic reticulum] + 7.215e-06 prot_P43155 [extracellular] => (13Z)-docosenoyl-CoA [endoplasmic reticulum] + L-carnitine [endoplasmic reticulum] | several | - | CRAT | -
(No1) | (11Z)-docosenoyl-CoA [endoplasmic reticulum] + L-carnitine [endoplasmic reticulum] + 7.215e-06 prot_P43155 [extracellular] => CoA [endoplasmic reticulum] + docosenoylcarnitine(11) [endoplasmic reticulum] | several | - | CRAT | -
(reversible) (No1) | CoA [endoplasmic reticulum] + docosenoylcarnitine(11) [endoplasmic reticulum] + 7.215e-06 prot_P43155 [extracellular] => (11Z)-docosenoyl-CoA [endoplasmic reticulum] + L-carnitine [endoplasmic reticulum] | several | - | CRAT | -
(No1) | (6Z,9Z,12Z,15Z)-octadecatetraenoyl-CoA [endoplasmic reticulum] + L-carnitine [endoplasmic reticulum] + 7.215e-06 prot_P43155 [extracellular] => (6Z,9Z,12Z,15Z)-octadecatetraenoylcarnitine [endoplasmic reticulum] + CoA [endoplasmic reticulum] | several | - | CRAT | -
(reversible) (No1) | (6Z,9Z,12Z,15Z)-octadecatetraenoylcarnitine [endoplasmic reticulum] + CoA [endoplasmic reticulum] + 7.215e-06 prot_P43155 [extracellular] => (6Z,9Z,12Z,15Z)-octadecatetraenoyl-CoA [endoplasmic reticulum] + L-carnitine [endoplasmic reticulum] | several | - | CRAT | -
(No1) | (8Z,11Z,14Z,17Z)-eicosatetraenoyl-CoA [endoplasmic reticulum] + L-carnitine [endoplasmic reticulum] + 7.215e-06 prot_P43155 [extracellular] => (8Z,11Z,14Z,17Z)-eicosatetraenoylcarnitine [endoplasmic reticulum] + CoA [endoplasmic reticulum] | several | - | CRAT | -
(reversible) (No1) | (8Z,11Z,14Z,17Z)-eicosatetraenoylcarnitine [endoplasmic reticulum] + CoA [endoplasmic reticulum] + 7.215e-06 prot_P43155 [extracellular] => (8Z,11Z,14Z,17Z)-eicosatetraenoyl-CoA [endoplasmic reticulum] + L-carnitine [endoplasmic reticulum] | several | - | CRAT | -
(No1) | (5Z,8Z,11Z,14Z,17Z)-eicosapentaenoyl-CoA [endoplasmic reticulum] + L-carnitine [endoplasmic reticulum] + 7.215e-06 prot_P43155 [extracellular] => (5Z,8Z,11Z,14Z,17Z)-eicosapentaenoylcarnitine [endoplasmic reticulum] + CoA [endoplasmic reticulum] | several | - | CRAT | -
(reversible) (No1) | (5Z,8Z,11Z,14Z,17Z)-eicosapentaenoylcarnitine [endoplasmic reticulum] + CoA [endoplasmic reticulum] + 7.215e-06 prot_P43155 [extracellular] => (5Z,8Z,11Z,14Z,17Z)-eicosapentaenoyl-CoA [endoplasmic reticulum] + L-carnitine [endoplasmic reticulum] | several | - | CRAT | -
(No1) | (7Z,10Z,13Z,16Z,19Z)-docosapentaenoyl-CoA [endoplasmic reticulum] + L-carnitine [endoplasmic reticulum] + 7.215e-06 prot_P43155 [extracellular] => (7Z,10Z,13Z,16Z,19Z)-docosapentaenoylcarnitine [endoplasmic reticulum] + CoA [endoplasmic reticulum] | several | - | CRAT | -
(reversible) (No1) | (7Z,10Z,13Z,16Z,19Z)-docosapentaenoylcarnitine [endoplasmic reticulum] + CoA [endoplasmic reticulum] + 7.215e-06 prot_P43155 [extracellular] => (7Z,10Z,13Z,16Z,19Z)-docosapentaenoyl-CoA [endoplasmic reticulum] + L-carnitine [endoplasmic reticulum] | several | - | CRAT | -
(No1) | (4Z,7Z,10Z,13Z,16Z,19Z)-docosahexaenoyl-CoA [endoplasmic reticulum] + L-carnitine [endoplasmic reticulum] + 7.215e-06 prot_P43155 [extracellular] => CoA [endoplasmic reticulum] + docosahexaenoylcarnitine [endoplasmic reticulum] | several | - | CRAT | -
(reversible) (No1) | CoA [endoplasmic reticulum] + docosahexaenoylcarnitine [endoplasmic reticulum] + 7.215e-06 prot_P43155 [extracellular] => (4Z,7Z,10Z,13Z,16Z,19Z)-docosahexaenoyl-CoA [endoplasmic reticulum] + L-carnitine [endoplasmic reticulum] | several | - | CRAT | -
(No1) | (11Z,14Z,17Z)-eicosatrienoyl-CoA [endoplasmic reticulum] + L-carnitine [endoplasmic reticulum] + 7.215e-06 prot_P43155 [extracellular] => (11Z,14Z,17Z)-eicosatrienoylcarnitine [endoplasmic reticulum] + CoA [endoplasmic reticulum] | several | - | CRAT | -
(reversible) (No1) | (11Z,14Z,17Z)-eicosatrienoylcarnitine [endoplasmic reticulum] + CoA [endoplasmic reticulum] + 7.215e-06 prot_P43155 [extracellular] => (11Z,14Z,17Z)-eicosatrienoyl-CoA [endoplasmic reticulum] + L-carnitine [endoplasmic reticulum] | several | - | CRAT | -
(No1) | 13,16,19-docosatrienoyl-CoA [endoplasmic reticulum] + L-carnitine [endoplasmic reticulum] + 7.215e-06 prot_P43155 [extracellular] => 13,16,19-docosatrienoylcarnitine [endoplasmic reticulum] + CoA [endoplasmic reticulum] | several | - | CRAT | -
(reversible) (No1) | 13,16,19-docosatrienoylcarnitine [endoplasmic reticulum] + CoA [endoplasmic reticulum] + 7.215e-06 prot_P43155 [extracellular] => 13,16,19-docosatrienoyl-CoA [endoplasmic reticulum] + L-carnitine [endoplasmic reticulum] | several | - | CRAT | -
(No1) | 10,13,16,19-docosatetraenoyl-CoA [endoplasmic reticulum] + L-carnitine [endoplasmic reticulum] + 7.215e-06 prot_P43155 [extracellular] => 10,13,16,19-docosatetraenoylcarnitine [endoplasmic reticulum] + CoA [endoplasmic reticulum] | several | - | CRAT | -
(reversible) (No1) | 10,13,16,19-docosatetraenoylcarnitine [endoplasmic reticulum] + CoA [endoplasmic reticulum] + 7.215e-06 prot_P43155 [extracellular] => 10,13,16,19-docosatetraenoyl-CoA [endoplasmic reticulum] + L-carnitine [endoplasmic reticulum] | several | - | CRAT | -
(No1) | 12,15,18,21-tetracosatetraenoyl-CoA [endoplasmic reticulum] + L-carnitine [endoplasmic reticulum] + 7.215e-06 prot_P43155 [extracellular] => 12,15,18,21-tetracosatetraenoylcarnitine [endoplasmic reticulum] + CoA [endoplasmic reticulum] | several | - | CRAT | -
(reversible) (No1) | 12,15,18,21-tetracosatetraenoylcarnitine [endoplasmic reticulum] + CoA [endoplasmic reticulum] + 7.215e-06 prot_P43155 [extracellular] => 12,15,18,21-tetracosatetraenoyl-CoA [endoplasmic reticulum] + L-carnitine [endoplasmic reticulum] | several | - | CRAT | -
(No1) | (7Z,10Z,13Z,16Z)-docosatetraenoyl-CoA [endoplasmic reticulum] + L-carnitine [endoplasmic reticulum] + 7.215e-06 prot_P43155 [extracellular] => CoA [endoplasmic reticulum] + ocosatetraenoylcarnitine [endoplasmic reticulum] | several | - | CRAT | -
(reversible) (No1) | CoA [endoplasmic reticulum] + ocosatetraenoylcarnitine [endoplasmic reticulum] + 7.215e-06 prot_P43155 [extracellular] => (7Z,10Z,13Z,16Z)-docosatetraenoyl-CoA [endoplasmic reticulum] + L-carnitine [endoplasmic reticulum] | several | - | CRAT | -
(No1) | (4Z,7Z,10Z,13Z,16Z)-docosapentaenoyl-CoA [endoplasmic reticulum] + L-carnitine [endoplasmic reticulum] + 7.215e-06 prot_P43155 [extracellular] => (4Z,7Z,10Z,13Z,16Z)-docosapentaenoylcarnitine [endoplasmic reticulum] + CoA [endoplasmic reticulum] | several | - | CRAT | -
(reversible) (No1) | (4Z,7Z,10Z,13Z,16Z)-docosapentaenoylcarnitine [endoplasmic reticulum] + CoA [endoplasmic reticulum] + 7.215e-06 prot_P43155 [extracellular] => (4Z,7Z,10Z,13Z,16Z)-docosapentaenoyl-CoA [endoplasmic reticulum] + L-carnitine [endoplasmic reticulum] | several | - | CRAT | -
(No1) | (11Z,14Z)-eicosadienoyl-CoA [endoplasmic reticulum] + L-carnitine [endoplasmic reticulum] + 7.215e-06 prot_P43155 [extracellular] => CoA [endoplasmic reticulum] + eicosadienoylcarnitine [endoplasmic reticulum] | several | - | CRAT | -
(reversible) (No1) | CoA [endoplasmic reticulum] + eicosadienoylcarnitine [endoplasmic reticulum] + 7.215e-06 prot_P43155 [extracellular] => (11Z,14Z)-eicosadienoyl-CoA [endoplasmic reticulum] + L-carnitine [endoplasmic reticulum] | several | - | CRAT | -
(No1) | (13Z,16Z)-docosadienoyl-CoA [endoplasmic reticulum] + L-carnitine [endoplasmic reticulum] + 7.215e-06 prot_P43155 [extracellular] => (13Z,16Z)-docosadienoylcarnitine [endoplasmic reticulum] + CoA [endoplasmic reticulum] + H+ [endoplasmic reticulum] | several | - | CRAT | -
(reversible) (No1) | (13Z,16Z)-docosadienoylcarnitine [endoplasmic reticulum] + CoA [endoplasmic reticulum] + H+ [endoplasmic reticulum] + 7.215e-06 prot_P43155 [extracellular] => (13Z,16Z)-docosadienoyl-CoA [endoplasmic reticulum] + L-carnitine [endoplasmic reticulum] | several | - | CRAT | -
(No1) | 10,13,16-docosatrienoyl-CoA [endoplasmic reticulum] + L-carnitine [endoplasmic reticulum] + 7.215e-06 prot_P43155 [extracellular] => 10,13,16-docosatrienoylcarnitine [endoplasmic reticulum] + CoA [endoplasmic reticulum] | several | - | CRAT | -
(reversible) (No1) | 10,13,16-docosatrienoylcarnitine [endoplasmic reticulum] + CoA [endoplasmic reticulum] + 7.215e-06 prot_P43155 [extracellular] => 10,13,16-docosatrienoyl-CoA [endoplasmic reticulum] + L-carnitine [endoplasmic reticulum] | several | - | CRAT | -
(No1) | (15Z)-tetracosenoyl-CoA [endoplasmic reticulum] + L-carnitine [endoplasmic reticulum] + 7.215e-06 prot_P43155 [extracellular] => (15Z)-tetracosenoylcarnitine [endoplasmic reticulum] + CoA [endoplasmic reticulum] | several | - | CRAT | -
(reversible) (No1) | (15Z)-tetracosenoylcarnitine [endoplasmic reticulum] + CoA [endoplasmic reticulum] + 7.215e-06 prot_P43155 [extracellular] => (15Z)-tetracosenoyl-CoA [endoplasmic reticulum] + L-carnitine [endoplasmic reticulum] | several | - | CRAT | -
(No1) | (9Z,12Z,15Z,18Z,21Z)-tetracosapentaenoyl-CoA [endoplasmic reticulum] + L-carnitine [endoplasmic reticulum] + 7.215e-06 prot_P43155 [extracellular] => (9Z,12Z,15Z,18Z,21Z)-tetracosapentaenoylcarnitine [endoplasmic reticulum] + CoA [endoplasmic reticulum] | several | - | CRAT | -
(reversible) (No1) | (9Z,12Z,15Z,18Z,21Z)-tetracosapentaenoylcarnitine [endoplasmic reticulum] + CoA [endoplasmic reticulum] + 7.215e-06 prot_P43155 [extracellular] => (9Z,12Z,15Z,18Z,21Z)-tetracosapentaenoyl-CoA [endoplasmic reticulum] + L-carnitine [endoplasmic reticulum] | several | - | CRAT | -
(No1) | (9Z,12Z,15Z,18Z)-tetracosatetraenoyl-CoA [endoplasmic reticulum] + L-carnitine [endoplasmic reticulum] + 7.215e-06 prot_P43155 [extracellular] => (9Z,12Z,15Z,18Z)-tetracosatetraenoylcarnitine [endoplasmic reticulum] + CoA [endoplasmic reticulum] | several | - | CRAT | -
(reversible) (No1) | (9Z,12Z,15Z,18Z)-tetracosatetraenoylcarnitine [endoplasmic reticulum] + CoA [endoplasmic reticulum] + 7.215e-06 prot_P43155 [extracellular] => (9Z,12Z,15Z,18Z)-tetracosatetraenoyl-CoA [endoplasmic reticulum] + L-carnitine [endoplasmic reticulum] | several | - | CRAT | -
(No1) | (6Z,9Z,12Z,15Z,18Z)-tetracosapentaenoyl-CoA [endoplasmic reticulum] + L-carnitine [endoplasmic reticulum] + 7.215e-06 prot_P43155 [extracellular] => (6Z,9Z,12Z,15Z,18Z)-tetracosapentaenoylcarnitine [endoplasmic reticulum] + CoA [endoplasmic reticulum] | several | - | CRAT | -
(reversible) (No1) | (6Z,9Z,12Z,15Z,18Z)-tetracosapentaenoylcarnitine [endoplasmic reticulum] + CoA [endoplasmic reticulum] + 7.215e-06 prot_P43155 [extracellular] => (6Z,9Z,12Z,15Z,18Z)-tetracosapentaenoyl-CoA [endoplasmic reticulum] + L-carnitine [endoplasmic reticulum] | several | - | CRAT | -
(No1) | (6Z,9Z,12Z,15Z,18Z,21Z)-tetracosahexaenoyl-CoA [endoplasmic reticulum] + L-carnitine [endoplasmic reticulum] + 7.215e-06 prot_P43155 [extracellular] => (6Z,9Z,12Z,15Z,18Z,21Z)-tetracosahexaenoylcarnitine [endoplasmic reticulum] + CoA [endoplasmic reticulum] | several | - | CRAT | -
(reversible) (No1) | (6Z,9Z,12Z,15Z,18Z,21Z)-tetracosahexaenoylcarnitine [endoplasmic reticulum] + CoA [endoplasmic reticulum] + 7.215e-06 prot_P43155 [extracellular] => (6Z,9Z,12Z,15Z,18Z,21Z)-tetracosahexaenoyl-CoA [endoplasmic reticulum] + L-carnitine [endoplasmic reticulum] | several | - | CRAT | -
(reversible) (No1) | acetyl-CoA [endoplasmic reticulum] + L-carnitine [endoplasmic reticulum] + 7.215e-06 prot_P43155 [extracellular] => CoA [endoplasmic reticulum] + O-acetylcarnitine [endoplasmic reticulum] | several | - | CRAT | -
(No1) | CoA [endoplasmic reticulum] + O-acetylcarnitine [endoplasmic reticulum] + 7.215e-06 prot_P43155 [extracellular] => acetyl-CoA [endoplasmic reticulum] + L-carnitine [endoplasmic reticulum] | several | - | CRAT | -
(reversible) (No1) | L-carnitine [endoplasmic reticulum] + malonyl-CoA [endoplasmic reticulum] + 7.215e-06 prot_P43155 [extracellular] => CoA [endoplasmic reticulum] + malonyl-carnitin [endoplasmic reticulum] | several | - | CRAT | -
(No1) | CoA [endoplasmic reticulum] + malonyl-carnitin [endoplasmic reticulum] + 7.215e-06 prot_P43155 [extracellular] => L-carnitine [endoplasmic reticulum] + malonyl-CoA [endoplasmic reticulum] | several | - | CRAT | -
(reversible) (No1) | L-carnitine [endoplasmic reticulum] + tridecanoyl-CoA [endoplasmic reticulum] + 7.215e-06 prot_P43155 [extracellular] => CoA [endoplasmic reticulum] + tridecanoylcarnitine [endoplasmic reticulum] | several | - | CRAT | -
(No1) | CoA [endoplasmic reticulum] + tridecanoylcarnitine [endoplasmic reticulum] + 7.215e-06 prot_P43155 [extracellular] => L-carnitine [endoplasmic reticulum] + tridecanoyl-CoA [endoplasmic reticulum] | several | - | CRAT | -
(reversible) (No1) | L-carnitine [endoplasmic reticulum] + myristoyl-CoA [endoplasmic reticulum] + 7.215e-06 prot_P43155 [extracellular] => CoA [endoplasmic reticulum] + tetradecanoylcarnitine [endoplasmic reticulum] | several | - | CRAT | -
(No1) | CoA [endoplasmic reticulum] + tetradecanoylcarnitine [endoplasmic reticulum] + 7.215e-06 prot_P43155 [extracellular] => L-carnitine [endoplasmic reticulum] + myristoyl-CoA [endoplasmic reticulum] | several | - | CRAT | -
(reversible) (No1) | L-carnitine [endoplasmic reticulum] + pentadecanoyl-CoA [endoplasmic reticulum] + 7.215e-06 prot_P43155 [extracellular] => CoA [endoplasmic reticulum] + pentadecanoylcarnitine [endoplasmic reticulum] | several | - | CRAT | -
(No1) | CoA [endoplasmic reticulum] + pentadecanoylcarnitine [endoplasmic reticulum] + 7.215e-06 prot_P43155 [extracellular] => L-carnitine [endoplasmic reticulum] + pentadecanoyl-CoA [endoplasmic reticulum] | several | - | CRAT | -
(reversible) (No1) | L-carnitine [endoplasmic reticulum] + palmitoyl-CoA [endoplasmic reticulum] + 7.215e-06 prot_P43155 [extracellular] => CoA [endoplasmic reticulum] + L-palmitoylcarnitine [endoplasmic reticulum] | several | - | CRAT | -
(No1) | CoA [endoplasmic reticulum] + L-palmitoylcarnitine [endoplasmic reticulum] + 7.215e-06 prot_P43155 [extracellular] => L-carnitine [endoplasmic reticulum] + palmitoyl-CoA [endoplasmic reticulum] | several | - | CRAT | -
(reversible) (No1) | L-carnitine [endoplasmic reticulum] + palmitoleoyl-CoA [endoplasmic reticulum] + 7.215e-06 prot_P43155 [extracellular] => CoA [endoplasmic reticulum] + palmitoleoyl-carnitine [endoplasmic reticulum] | several | - | CRAT | -
(No1) | CoA [endoplasmic reticulum] + palmitoleoyl-carnitine [endoplasmic reticulum] + 7.215e-06 prot_P43155 [extracellular] => L-carnitine [endoplasmic reticulum] + palmitoleoyl-CoA [endoplasmic reticulum] | several | - | CRAT | -
(reversible) (No1) | L-carnitine [endoplasmic reticulum] + stearoyl-CoA [endoplasmic reticulum] + 7.215e-06 prot_P43155 [extracellular] => CoA [endoplasmic reticulum] + stearoylcarnitine [endoplasmic reticulum] | several | - | CRAT | -
(No1) | CoA [endoplasmic reticulum] + stearoylcarnitine [endoplasmic reticulum] + 7.215e-06 prot_P43155 [extracellular] => L-carnitine [endoplasmic reticulum] + stearoyl-CoA [endoplasmic reticulum] | several | - | CRAT | -
(reversible) (No1) | cis-vaccenoyl-CoA [endoplasmic reticulum] + L-carnitine [endoplasmic reticulum] + 7.215e-06 prot_P43155 [extracellular] => CoA [endoplasmic reticulum] + octadecenoylcarnitine(7) [endoplasmic reticulum] | several | - | CRAT | -
(No1) | CoA [endoplasmic reticulum] + octadecenoylcarnitine(7) [endoplasmic reticulum] + 7.215e-06 prot_P43155 [extracellular] => cis-vaccenoyl-CoA [endoplasmic reticulum] + L-carnitine [endoplasmic reticulum] | several | - | CRAT | -
(reversible) (No1) | L-carnitine [endoplasmic reticulum] + oleoyl-CoA [endoplasmic reticulum] + 7.215e-06 prot_P43155 [extracellular] => CoA [endoplasmic reticulum] + L-oleoylcarnitine [endoplasmic reticulum] | several | - | CRAT | -
(No1) | CoA [endoplasmic reticulum] + L-oleoylcarnitine [endoplasmic reticulum] + 7.215e-06 prot_P43155 [extracellular] => L-carnitine [endoplasmic reticulum] + oleoyl-CoA [endoplasmic reticulum] | several | - | CRAT | -
(reversible) (No1) | L-carnitine [endoplasmic reticulum] + nonadecanoyl-CoA [endoplasmic reticulum] + 7.215e-06 prot_P43155 [extracellular] => CoA [endoplasmic reticulum] + nonadecanoylcarnitine [endoplasmic reticulum] | several | - | CRAT | -
(No1) | CoA [endoplasmic reticulum] + nonadecanoylcarnitine [endoplasmic reticulum] + 7.215e-06 prot_P43155 [extracellular] => L-carnitine [endoplasmic reticulum] + nonadecanoyl-CoA [endoplasmic reticulum] | several | - | CRAT | -
(reversible) (No1) | heneicosanoyl-CoA [endoplasmic reticulum] + L-carnitine [endoplasmic reticulum] + 7.215e-06 prot_P43155 [extracellular] => CoA [endoplasmic reticulum] + heneicosanoylcarnitine [endoplasmic reticulum] | several | - | CRAT | -
(No1) | CoA [endoplasmic reticulum] + heneicosanoylcarnitine [endoplasmic reticulum] + 7.215e-06 prot_P43155 [extracellular] => heneicosanoyl-CoA [endoplasmic reticulum] + L-carnitine [endoplasmic reticulum] | several | - | CRAT | -
(reversible) (No1) | docosanoyl-CoA [endoplasmic reticulum] + L-carnitine [endoplasmic reticulum] + 7.215e-06 prot_P43155 [extracellular] => CoA [endoplasmic reticulum] + docosanoylcarnitine [endoplasmic reticulum] | several | - | CRAT | -
(No1) | CoA [endoplasmic reticulum] + docosanoylcarnitine [endoplasmic reticulum] + 7.215e-06 prot_P43155 [extracellular] => docosanoyl-CoA [endoplasmic reticulum] + L-carnitine [endoplasmic reticulum] | several | - | CRAT | -
(reversible) (No1) | L-carnitine [endoplasmic reticulum] + linolenoyl-CoA [endoplasmic reticulum] + 7.215e-06 prot_P43155 [extracellular] => CoA [endoplasmic reticulum] + octadecatrienoylcarnitine [endoplasmic reticulum] | several | - | CRAT | -
(No1) | CoA [endoplasmic reticulum] + octadecatrienoylcarnitine [endoplasmic reticulum] + 7.215e-06 prot_P43155 [extracellular] => L-carnitine [endoplasmic reticulum] + linolenoyl-CoA [endoplasmic reticulum] | several | - | CRAT | -
(reversible) (No1) | L-carnitine [endoplasmic reticulum] + linoleoyl-CoA [endoplasmic reticulum] + 7.215e-06 prot_P43155 [extracellular] => CoA [endoplasmic reticulum] + linoleic-carnitine [endoplasmic reticulum] | several | - | CRAT | -
(No1) | CoA [endoplasmic reticulum] + linoleic-carnitine [endoplasmic reticulum] + 7.215e-06 prot_P43155 [extracellular] => L-carnitine [endoplasmic reticulum] + linoleoyl-CoA [endoplasmic reticulum] | several | - | CRAT | -
(reversible) (No1) | gamma-linolenoyl-CoA [endoplasmic reticulum] + L-carnitine [endoplasmic reticulum] + 7.215e-06 prot_P43155 [extracellular] => CoA [endoplasmic reticulum] + gamma-linolenoylcarnitine [endoplasmic reticulum] | several | - | CRAT | -
(No1) | CoA [endoplasmic reticulum] + gamma-linolenoylcarnitine [endoplasmic reticulum] + 7.215e-06 prot_P43155 [extracellular] => gamma-linolenoyl-CoA [endoplasmic reticulum] + L-carnitine [endoplasmic reticulum] | several | - | CRAT | -
(reversible) (No1) | dihomo-gamma-linolenoyl-CoA [endoplasmic reticulum] + L-carnitine [endoplasmic reticulum] + 7.215e-06 prot_P43155 [extracellular] => CoA [endoplasmic reticulum] + eicosatrienoylcarnitine [endoplasmic reticulum] | several | - | CRAT | -
(No1) | CoA [endoplasmic reticulum] + eicosatrienoylcarnitine [endoplasmic reticulum] + 7.215e-06 prot_P43155 [extracellular] => dihomo-gamma-linolenoyl-CoA [endoplasmic reticulum] + L-carnitine [endoplasmic reticulum] | several | - | CRAT | -
(reversible) (No1) | arachidonyl-CoA [endoplasmic reticulum] + L-carnitine [endoplasmic reticulum] + 7.215e-06 prot_P43155 [extracellular] => arachidonyl-carnitine [endoplasmic reticulum] + CoA [endoplasmic reticulum] | several | - | CRAT | -
(No1) | arachidonyl-carnitine [endoplasmic reticulum] + CoA [endoplasmic reticulum] + 7.215e-06 prot_P43155 [extracellular] => arachidonyl-CoA [endoplasmic reticulum] + L-carnitine [endoplasmic reticulum] | several | - | CRAT | -
(reversible) (No1) | L-carnitine [endoplasmic reticulum] + tricosanoyl-CoA [endoplasmic reticulum] + 7.215e-06 prot_P43155 [extracellular] => CoA [endoplasmic reticulum] + tricosanoylcarnitine [endoplasmic reticulum] | several | - | CRAT | -
(No1) | CoA [endoplasmic reticulum] + tricosanoylcarnitine [endoplasmic reticulum] + 7.215e-06 prot_P43155 [extracellular] => L-carnitine [endoplasmic reticulum] + tricosanoyl-CoA [endoplasmic reticulum] | several | - | CRAT | -
(reversible) (No1) | L-carnitine [endoplasmic reticulum] + tetracosanoyl-CoA [endoplasmic reticulum] + 7.215e-06 prot_P43155 [extracellular] => CoA [endoplasmic reticulum] + tetracosanoylcarnitine [endoplasmic reticulum] | several | - | CRAT | -
(No1) | CoA [endoplasmic reticulum] + tetracosanoylcarnitine [endoplasmic reticulum] + 7.215e-06 prot_P43155 [extracellular] => L-carnitine [endoplasmic reticulum] + tetracosanoyl-CoA [endoplasmic reticulum] | several | - | CRAT | -
(reversible) (No1) | hexacosanoyl-CoA [endoplasmic reticulum] + L-carnitine [endoplasmic reticulum] + 7.215e-06 prot_P43155 [extracellular] => CoA [endoplasmic reticulum] + hexacosanoylcarnitine [endoplasmic reticulum] | several | - | CRAT | -
(No1) | CoA [endoplasmic reticulum] + hexacosanoylcarnitine [endoplasmic reticulum] + 7.215e-06 prot_P43155 [extracellular] => hexacosanoyl-CoA [endoplasmic reticulum] + L-carnitine [endoplasmic reticulum] | several | - | CRAT | -
(reversible) (arm) | L-carnitine + tricosanoyl-CoA => pmet_HMR_2906_REV | cytosol | - | CPT1A or CPT1B | -
(reversible) (No1) | 0.0057438 prot_P50416 [extracellular] + pmet_HMR_2906_REV [cytosol] => CoA [cytosol] + tricosanoylcarnitine [cytosol] | several | - | CPT1A | -
(arm) | CoA + tricosanoylcarnitine => pmet_HMR_2906 | cytosol | - | CPT1A or CPT1B | -
(No1) | 0.0057438 prot_P50416 [extracellular] + pmet_HMR_2906 [cytosol] => L-carnitine [cytosol] + tricosanoyl-CoA [cytosol] | several | - | CPT1A | -
(reversible) (arm) | L-carnitine + tetracosanoyl-CoA => pmet_HMR_2909_REV | cytosol | - | CPT1A or CPT1B | -
(reversible) (No1) | 0.0057438 prot_P50416 [extracellular] + pmet_HMR_2909_REV [cytosol] => CoA [cytosol] + tetracosanoylcarnitine [cytosol] | several | - | CPT1A | -
(arm) | CoA + tetracosanoylcarnitine => pmet_HMR_2909 | cytosol | - | CPT1A or CPT1B | -
(No1) | 0.0057438 prot_P50416 [extracellular] + pmet_HMR_2909 [cytosol] => L-carnitine [cytosol] + tetracosanoyl-CoA [cytosol] | several | - | CPT1A | -
(reversible) (arm) | hexacosenoyl-CoA + L-carnitine => pmet_HMR_2918_REV | cytosol | - | CPT1A or CPT1B | -
(reversible) (No1) | 0.0057438 prot_P50416 [extracellular] + pmet_HMR_2918_REV [cytosol] => CoA [cytosol] + hexacosenoylcarnitine [cytosol] | several | - | CPT1A | -
(arm) | CoA + hexacosenoylcarnitine => pmet_HMR_2918 | cytosol | - | CPT1A or CPT1B | -
(No1) | 0.0057438 prot_P50416 [extracellular] + pmet_HMR_2918 [cytosol] => hexacosenoyl-CoA [cytosol] + L-carnitine [cytosol] | several | - | CPT1A | -
(No2) | 0.0057438 prot_Q92523 [extracellular] + pmet_HMR_2918 [cytosol] => hexacosenoyl-CoA [cytosol] + L-carnitine [cytosol] | several | - | CPT1B | -
(reversible) (No2) | 0.0057438 prot_Q92523 [extracellular] + pmet_HMR_2918_REV [cytosol] => CoA [cytosol] + hexacosenoylcarnitine [cytosol] | several | - | CPT1B | -
(No2) | 0.0057438 prot_Q92523 [extracellular] + pmet_HMR_2909 [cytosol] => L-carnitine [cytosol] + tetracosanoyl-CoA [cytosol] | several | - | CPT1B | -
(reversible) (No2) | 0.0057438 prot_Q92523 [extracellular] + pmet_HMR_2909_REV [cytosol] => CoA [cytosol] + tetracosanoylcarnitine [cytosol] | several | - | CPT1B | -
(No2) | 0.0057438 prot_Q92523 [extracellular] + pmet_HMR_2906 [cytosol] => L-carnitine [cytosol] + tricosanoyl-CoA [cytosol] | several | - | CPT1B | -
(reversible) (No2) | 0.0057438 prot_Q92523 [extracellular] + pmet_HMR_2906_REV [cytosol] => CoA [cytosol] + tricosanoylcarnitine [cytosol] | several | - | CPT1B | -
(No2) | 0.0057438 prot_Q92523 [extracellular] + pmet_HMR_2915 [cytosol] => hexacosanoyl-CoA [cytosol] + L-carnitine [cytosol] | several | - | CPT1B | -
(reversible) (No2) | 0.0057438 prot_Q92523 [extracellular] + pmet_HMR_2930_REV [cytosol] => (6Z,9Z,12Z,15Z,18Z,21Z)-tetracosahexaenoyl-CoA [cytosol] + L-carnitine [cytosol] | several | - | CPT1B | -
(reversible) (No2) | 0.0057438 prot_Q92523 [extracellular] + pmet_HMR_2927_REV [cytosol] => (6Z,9Z,12Z,15Z,18Z)-tetracosapentaenoyl-CoA [cytosol] + L-carnitine [cytosol] | several | - | CPT1B | -
(reversible) (No2) | 0.0057438 prot_Q92523 [extracellular] + pmet_HMR_2924_REV [cytosol] => (9Z,12Z,15Z,18Z)-tetracosatetraenoyl-CoA [cytosol] + L-carnitine [cytosol] | several | - | CPT1B | -
(reversible) (No2) | 0.0057438 prot_Q92523 [extracellular] + pmet_HMR_2921_REV [cytosol] => (9Z,12Z,15Z,18Z,21Z)-tetracosapentaenoyl-CoA [cytosol] + L-carnitine [cytosol] | several | - | CPT1B | -
(reversible) (No2) | 0.0057438 prot_Q92523 [extracellular] + pmet_HMR_2912_REV [cytosol] => (15Z)-tetracosenoyl-CoA [cytosol] + L-carnitine [cytosol] | several | - | CPT1B | -

Subsystem: Carnitine shuttle (endoplasmic reticular)